Pathway: Nucleotide metabolism - Clostridium cf. saccharolyticum K10
KEGG pathway cso01232
Organism: Clostridium cf. saccharolyticum K10 (Prokaryotes > Bacteria > Clostridia > Lacrimispora)
The steps and any description are KEGG's general ones. This genome's genes are matched to them by orthology.
Class: Pathway map

## Adenine ribonucleotide biosynthesis, IMP => ADP,ATP (module M00049, partly present)
1. IMP => N6-(1,2-Dicarboxyethyl)-AMP. GTP + IMP + L-Aspartate <=> GDP + Orthophosphate + N6-(1,2-Dicarboxyethyl)-AMP (R01135, EC 6.3.4.4). Catalysed by adenylosuccinate synthase: CLS_20790.
2. N6-(1,2-Dicarboxyethyl)-AMP => AMP. N6-(1,2-Dicarboxyethyl)-AMP <=> Fumarate + AMP (R01083, EC 4.3.2.2). Catalysed by adenylosuccinate lyase: CLS_20760.
3. AMP <=> ADP. ATP + AMP <=> 2 ADP (R00127, EC 2.7.4.3). Catalysed by adenylate kinase: CLS_35060.
4. ADP <=> ATP. Reaction R00331. No gene is listed for this step.

## Pyrimidine ribonucleotide biosynthesis, UMP => UDP/UTP,CDP/CTP (module M00052, partly present)
1. UMP <=> UDP. ATP + UMP <=> ADP + UDP (R00158, EC 2.7.4.22). Catalysed by uridylate kinase: CLS_24320.
2. UDP <=> UTP. Reaction R00156. No gene is listed for this step.
3. UTP => CTP. ATP + UTP + Ammonia <=> ADP + Orthophosphate + CTP (R00571, EC 6.3.4.2). Catalysed by CTP synthase: CLS_18960. Alternatively: ATP + UTP + L-Glutamine + H2O <=> ADP + Orthophosphate + CTP + L-Glutamate (R00573, EC 6.3.4.2). Catalysed by CTP synthase: CLS_18960.
4. CTP <=> CDP. Reaction R00570. No gene is listed for this step.

## Guanine ribonucleotide biosynthesis, IMP => GDP,GTP (module M00050, partly present)
1. IMP => Xanthosine 5'-phosphate. IMP + NAD+ + H2O <=> Xanthosine 5'-phosphate + NADH + H+ (R01130, EC 1.1.1.205). Catalysed by IMP dehydrogenase: CLS_17210.
2. Xanthosine 5'-phosphate => GMP. Reaction R01230 or R01231. No gene is listed for this step.
3. GMP <=> GDP. ATP + GMP <=> ADP + GDP (R00332, EC 2.7.4.8). Catalysed by guanylate kinase: CLS_02270, CLS_26860.
4. GDP <=> GTP. Reaction R00330. No gene is listed for this step.

## Further reactions
dUTP => dUMP. dUTP + H2O <=> dUMP + Diphosphate (R02100, EC 3.6.1.23). Catalysed by dUTP diphosphatase: CLS_30680.
Adenosine => Inosine. Adenosine + H2O <=> Inosine + Ammonia (R01560, EC 3.5.4.4). Catalysed by adenosine deaminase: CLS_19790; purine-nucleoside/S-methyl-5'-thioadenosine phosphorylase / adenosine deaminase: CLS_25350.
Inosine <=> Hypoxanthine. Inosine + Orthophosphate <=> Hypoxanthine + alpha-D-Ribose 1-phosphate (R01863, EC 2.4.2.1). Catalysed by purine-nucleoside phosphorylase: CLS_28020; purine-nucleoside/S-methyl-5'-thioadenosine phosphorylase / adenosine deaminase: CLS_25350.
Guanosine <=> Guanine. Guanosine + Orthophosphate <=> Guanine + alpha-D-Ribose 1-phosphate (R02147, EC 2.4.2.1). Catalysed by purine-nucleoside phosphorylase: CLS_28020; purine-nucleoside/S-methyl-5'-thioadenosine phosphorylase / adenosine deaminase: CLS_25350.
Adenine <=> AMP. AMP + Diphosphate <=> Adenine + 5-Phospho-alpha-D-ribose 1-diphosphate (R00190, EC 2.4.2.7). Catalysed by adenine phosphoribosyltransferase: CLS_17020.
Adenine => Hypoxanthine. Adenine + H2O <=> Hypoxanthine + Ammonia (R01244, EC 3.5.4.2). Catalysed by adenine deaminase: CLS_27960.
dGTP => Deoxyguanosine. dGTP + H2O <=> Deoxyguanosine + Triphosphate (R01856, EC 3.1.5.1). Catalysed by dGTPase: CLS_28460.
Deoxyguanosine <=> Guanine. Deoxyguanosine + Orthophosphate <=> Guanine + 2-Deoxy-D-ribose 1-phosphate (R01969, EC 2.4.2.1). Catalysed by purine-nucleoside phosphorylase: CLS_28020.
Guanine => GMP. GMP + Diphosphate <=> Guanine + 5-Phospho-alpha-D-ribose 1-diphosphate (R01229, EC 2.4.2.22). Catalysed by xanthine phosphoribosyltransferase: CLS_13090.
dGMP <=> dGDP. ATP + dGMP <=> ADP + dGDP (R02090, EC 2.7.4.8). Catalysed by guanylate kinase: CLS_02270, CLS_26860.
Uracil => UMP. UMP + Diphosphate <=> Uracil + 5-Phospho-alpha-D-ribose 1-diphosphate (R00966, EC 2.4.2.9). Catalysed by uracil phosphoribosyltransferase: CLS_27910.
Uridine => UMP. ATP + Uridine <=> ADP + UMP (R00964, EC 2.7.1.48). Catalysed by uridine kinase: CLS_28400.
Uridine => UMP. GTP + Uridine <=> GDP + UMP (R00968, EC 2.7.1.48). Catalysed by uridine kinase: CLS_28400.
Cytidine => CMP. ATP + Cytidine <=> ADP + CMP (R00513, EC 2.7.1.48). Catalysed by uridine kinase: CLS_28400.
CMP <=> CDP. ATP + CMP <=> ADP + CDP (R00512, EC 2.7.4.25). Catalysed by CMP/dCMP kinase: CLS_23510.
Cytidine => CMP. GTP + Cytidine <=> GDP + CMP (R00517, EC 2.7.1.48). Catalysed by uridine kinase: CLS_28400.
Cytidine => Uridine. Cytidine + H2O <=> Uridine + Ammonia (R01878, EC 3.5.4.5). Catalysed by cytidine deaminase: CLS_14480, CLS_19870.
dCMP => dUMP. dCMP + H2O <=> dUMP + Ammonia (R01663, EC 3.5.4.12). Catalysed by dCMP deaminase: CLS_34070.
dCMP <=> dCDP. ATP + dCMP <=> ADP + dCDP (R01665, EC 2.7.4.25). Catalysed by CMP/dCMP kinase: CLS_23510.
Deoxycytidine => Deoxyuridine. Deoxycytidine + H2O <=> Deoxyuridine + Ammonia (R02485, EC 3.5.4.5). Catalysed by cytidine deaminase: CLS_14480, CLS_19870.
dTTP => dTMP. dTTP + H2O <=> dTMP + Diphosphate (R11323, EC 3.6.1.-). Catalysed by nucleoside triphosphate pyrophosphatase: CLS_14520.
Adenosine <=> Adenine. Adenosine + Orthophosphate <=> Adenine + alpha-D-Ribose 1-phosphate (R01561, EC 2.4.2.1). Catalysed by purine-nucleoside phosphorylase: CLS_28020; purine-nucleoside/S-methyl-5'-thioadenosine phosphorylase / adenosine deaminase: CLS_25350.
Xanthine => Xanthosine 5'-phosphate. Xanthosine 5'-phosphate + Diphosphate <=> Xanthine + 5-Phospho-alpha-D-ribose 1-diphosphate (R02142, EC 2.4.2.22). Catalysed by xanthine phosphoribosyltransferase: CLS_13090.
Xanthosine <=> Xanthine. Xanthosine + Orthophosphate <=> Xanthine + alpha-D-Ribose 1-phosphate (R02297, EC 2.4.2.1). Catalysed by purine-nucleoside phosphorylase: CLS_28020.
ATP => dATP. ATP + Formate <=> dATP + CO2 + H2O (R11634, EC 1.1.98.6). Catalysed by ribonucleoside-triphosphate reductase (formate): CLS_30650.
GTP => dGTP. GTP + Formate <=> dGTP + CO2 + H2O (R11633, EC 1.1.98.6). Catalysed by ribonucleoside-triphosphate reductase (formate): CLS_30650.
UTP => UMP. UTP + H2O <=> UMP + Diphosphate (R00662, EC 3.6.1.-). Catalysed by nucleoside triphosphate pyrophosphatase: CLS_14520.
UTP => dUTP. UTP + Formate <=> dUTP + CO2 + H2O (R11635, EC 1.1.98.6). Catalysed by ribonucleoside-triphosphate reductase (formate): CLS_30650.
CTP => CMP. CTP + H2O <=> CMP + Diphosphate (R00515, EC 3.6.1.-). Catalysed by nucleoside triphosphate pyrophosphatase: CLS_14520.
CTP => dCTP. CTP + Formate <=> dCTP + CO2 + H2O (R11636, EC 1.1.98.6). Catalysed by ribonucleoside-triphosphate reductase (formate): CLS_30650.
XTP => Xanthosine 5'-phosphate. XTP + H2O <=> Xanthosine 5'-phosphate + Diphosphate (R02720, EC 3.6.1.66). Catalysed by XTP/dITP diphosphohydrolase: CLS_03150.
dITP => 2'-Deoxyinosine 5'-phosphate. dITP + H2O <=> 2'-Deoxyinosine 5'-phosphate + Diphosphate (R03531, EC 3.6.1.66). Catalysed by XTP/dITP diphosphohydrolase: CLS_03150.
Deoxyinosine <=> Hypoxanthine. Deoxyinosine + Orthophosphate <=> Hypoxanthine + 2-Deoxy-D-ribose 1-phosphate (R02748, EC 2.4.2.1). Catalysed by purine-nucleoside phosphorylase: CLS_28020.
dAMP <=> dADP. ATP + dAMP <=> ADP + dADP (R01547, EC 2.7.4.3). Catalysed by adenylate kinase: CLS_35060.
Deoxyadenosine => Deoxyinosine. Deoxyadenosine + H2O <=> Deoxyinosine + Ammonia (R02556, EC 3.5.4.4). Catalysed by adenosine deaminase: CLS_19790.
Deoxyadenosine <=> Adenine. Deoxyadenosine + Orthophosphate <=> Adenine + 2-Deoxy-D-ribose 1-phosphate (R02557, EC 2.4.2.1). Catalysed by purine-nucleoside phosphorylase: CLS_28020.
